One subsystem of 883081.3 (emmamglass/ProbioticsAndWomensHealth), a genome-scale metabolic model of Alloiococcus otitis ATCC 51267: 18 reactions and 5 genes.
The model file names no subsystems; reactions are grouped by the subsystem or pathway that their identifiers have in BiGG, VMH, KEGG or MetaCyc, so a group may be only a fragment of its pathway.
Identifiers like dpm:FNV33_05760 are KEGG genes, often of other species, which seem to stand in for this genome's matching genes.

- Octanoyl-ACP + H2O <-> octanoate + ACP + H+ in the cytosol. Fatty-Acyl-Acp Hydrolase (N-C8:0) (EC 3.1.2.-, 3.1.2.14), encoded by dpm:FNV33_05760.
- Decanoyl-ACP + H2O <-> Decanoate + H+ + ACP in the cytosol. Fatty-Acyl-Acp Hydrolase (N-C10:0) (EC 3.1.2.-, 3.1.2.14), encoded by dpm:FNV33_05760.
- Dodecanoyl-ACP + H2O <-> ddca + H+ + ACP in the cytosol. 3.1.2.21-RXN (EC 3.1.2.14), encoded by dpm:FNV33_05760.
- R-3-hydroxypalmitoyl-acyl-carrierprotein- + NADP + 2 H+ <-> 3-oxohexadecanoyl-acp + NADPH in the cytosol. (3R)-3-Hydroxypalmitoyl-[acyl-carrier-protein]:NADP+ oxidoreductase (EC 1.1.1.100, 2.3.1.85, 2.3.1.86), encoded by anr:Ana3638_01640 or tkr:C7K43_03050.
- D-3-Hydroxydodecanoyl-[acp] + NADP <-> 3-oxododecanoyl-acp + NADPH in the cytosol. 3-Oxo-Dodecanoyl-[Acyl-Carrier Protein] Reductase (EC 1.1.1.100, 2.3.1.85, 2.3.1.86), encoded by anr:Ana3638_01640 or tkr:C7K43_03050.
- (R)-3-Hydroxydecanoyl-[acyl-carrier protein] + NADP <-> 3-oxodecanoyl-acp + NADPH + H+ in the cytosol. (3R)-3-Hydroxydecanoyl-[acyl-carrier-protein]:NADP+ oxidoreductase (EC 1.1.1.100, 2.3.1.85, 2.3.1.86), encoded by anr:Ana3638_01640 or tkr:C7K43_03050.
- (R)-3-Hydroxybutanoyl-[acyl-carrier protein] + NADP <-> Acetoacetyl-ACP + NADPH in the cytosol. (3R)-3-Hydroxybutanoyl-[acyl-carrier protein]:NADP+ oxidoreductase (EC 1.1.1.100, 2.3.1.85, 2.3.1.86), encoded by anr:Ana3638_01640 or tkr:C7K43_03050.
- HMA + NADP <-> 3-oxotetradecanoyl-acp + NADPH in the cytosol. 3-Oxo-Meristoyl-[Acyl-Carrier Protein] Reductase (EC 1.1.1.100, 2.3.1.85, 2.3.1.86), encoded by anr:Ana3638_01640 or tkr:C7K43_03050.
- (R)-3-Hydroxyoctanoyl-[acyl-carrier protein] + NADP <-> 3-oxooctanoyl-acp + NADPH + H+ in the cytosol. (3R)-3-Hydroxyoctanoyl-[acyl-carrier-protein]:NADP+ oxidoreductase (EC 1.1.1.100, 2.3.1.85, 2.3.1.86), encoded by anr:Ana3638_01640 or tkr:C7K43_03050.
- D-3-Hydroxyhexanoyl-[acp] + NADP <-> 3-Oxohexanoyl-[acp] + NADPH in the cytosol. 3-Hydroxyhexanoyl-[Acyl-Carrier Protein] Reductase (EC 1.1.1.100, 2.3.1.85, 2.3.1.86), encoded by anr:Ana3638_01640 or tkr:C7K43_03050.
- Butyryl-ACP + NAD <-> But-2-enoyl-[acyl-carrier protein] + NADH + 2 H+ in the cytosol. 2enoyl-acp reductase (c4:0) (EC 1.3.1.9, 2.3.1.86), encoded by asan:AWM72_00510.
- Myristoyl-ACP + NAD <-> (2E)-Tetradecenoyl-[acp] + NADH + 2 H+ in the cytosol. C-acyltransferase(decarboxylating, oxoacyl- and enoyl-reducing) (EC 1.3.1.9, 2.3.1.86), encoded by asan:AWM72_00510.
- NAD + Dodecanoyl-ACP <-> (2E)-Dodecenoyl-[acp] + NADH + 2 H+ in the cytosol. Trans Dodec-2-Enoyl-[Acp] Reductase (EC 1.3.1.9, 2.3.1.86), encoded by asan:AWM72_00510.
- hexadecanoyl-acp + NAD <-> (2E)-Hexadecenoyl-[acp] + NADH + H+ in the cytosol. 2enoyl-acp reductase (c16:0) (EC 1.3.1.9, 2.3.1.86), encoded by asan:AWM72_00510.
- NAD + Octanoyl-ACP <-> (2E)-Octenoyl-[acp] + NADH + H+ in the cytosol. Trans Oct-2-Enoyl-[Acp] Reductase (EC 1.3.1.9, 2.3.1.86), encoded by asan:AWM72_00510.
- NAD + Decanoyl-ACP <-> (2E)-Decenoyl-[acp] + NADH + 2 H+ in the cytosol. 2enoyl-acp reductase (c10:0) (EC 1.3.1.9, 2.3.1.86), encoded by asan:AWM72_00510.
- Hexanoyl-ACP + NAD <-> (2E)-Hexenoyl-[acp] + NADH + H+ in the cytosol. Trans Hex-2-Enoyl-[Acp]-Reductase (EC 1.3.1.9, 2.3.1.86), encoded by asan:AWM72_00510.
- Palmitate + ATP + CoA -> Palmitoyl-CoA + PPi + AMP + H+ in the cytosol. Acyl-Coenzyme A Ligase (EC 6.2.1.3), encoded by fgo:C4N16_05650.

Genes: dpm:FNV33_05760, anr:Ana3638_01640, tkr:C7K43_03050, asan:AWM72_00510, fgo:C4N16_05650

Subsystem: Fatty acid biosynthesis